Fatty acid biosynthesis in an organism or community that the file does not name
Subsystem of TBhypo3463 (celawson87/reverseEcology), a genome-scale metabolic model of an organism or community that the file does not name. It holds 25 reactions and 7 genes.
The model file names no subsystems; reactions are grouped by the subsystem or pathway that their identifiers have in BiGG, VMH, KEGG or MetaCyc, so a group may be only a fragment of its pathway.

- NADH + H+ + (2E)-Hexadecenoyl-[acp] => NAD + hexadecanoyl-acp in the cytosol. Hexadecanoyl-[acyl-carrier protein]:malonyl-CoA (EC 1.3.1.9, 2.3.1.86), encoded by TBhypo3463_CDS_2368.
- CoA + hexadecanoyl-acp <=> Palmitoyl-CoA + ACP in the cytosol. hexadecanoyl-ACP:[acyl-carrier-protein] transferase, encoded by TBhypo3463_CDS_1834.
- Malonyl-CoA + ACP <=> CoA + Malonyl-acyl-carrierprotein- in the cytosol. malonyl-ACP:[acyl-carrier-protein] transferase (EC 2.3.1.39, 2.3.1.85, 2.3.1.86), encoded by TBhypo3463_CDS_1834.
- H+ + Butyryl-ACP + Malonyl-acyl-carrierprotein- => CO2 + 3-Oxohexanoyl-[acp] + ACP in the cytosol. butyryl-[acyl-carrier protein]:malonyl-[acyl-carrier-protein] (EC 2.3.1.179, 2.3.1.180, 2.3.1.41), encoded by TBhypo3463_CDS_1833 and TBhypo3463_CDS_1831.
- NADP + D-3-Hydroxyhexanoyl-[acp] <=> NADPH + H+ + 3-Oxohexanoyl-[acp] in the cytosol. (3R)-3-Hydroxyhexanoyl-[acyl-carrier-protein]:NADP+ oxidoreductase (EC 1.1.1.100, 2.3.1.85, 2.3.1.86), encoded by TBhypo3463_CDS_2411 or TBhypo3463_CDS_2367.
- Acetyl-CoA + ACP <=> CoA + Acetyl-ACP in the cytosol. acetyl-CoA:[acyl-carrier-protein] S-acetyltransferase (EC 2.3.1.179, 2.3.1.180, 2.3.1.38), encoded by TBhypo3463_CDS_1833 and TBhypo3463_CDS_1831.
- H+ + Malonyl-acyl-carrierprotein- + Acetyl-ACP => CO2 + Acetoacetyl-ACP + ACP in the cytosol. Acyl-[acyl-carrier-protein]:malonyl-[acyl-carrier-protein] (EC 2.3.1.179, 2.3.1.180, 2.3.1.41), encoded by TBhypo3463_CDS_1833 and TBhypo3463_CDS_1831.
- NADP + (R)-3-Hydroxybutanoyl-[acyl-carrier protein] <=> NADPH + H+ + Acetoacetyl-ACP in the cytosol. (3R)-3-Hydroxybutanoyl-[acyl-carrier protein]:NADP+ oxidoreductase (EC 1.1.1.100, 2.3.1.85, 2.3.1.86), encoded by TBhypo3463_CDS_2411 or TBhypo3463_CDS_2367.
- H+ + Hexanoyl-ACP + Malonyl-acyl-carrierprotein- => CO2 + 3-oxooctanoyl-acp + ACP in the cytosol. hexanoyl-[acyl-carrier protein]:malonyl-[acyl-carrier-protein] (EC 2.3.1.179, 2.3.1.180, 2.3.1.41), encoded by TBhypo3463_CDS_1833 and TBhypo3463_CDS_1831.
- NADP + (R)-3-Hydroxyoctanoyl-[acyl-carrier protein] <=> NADPH + H+ + 3-oxooctanoyl-acp in the cytosol. (3R)-3-Hydroxyoctanoyl-[acyl-carrier-protein]:NADP+ oxidoreductase (EC 1.1.1.100, 2.3.1.85, 2.3.1.86), encoded by TBhypo3463_CDS_2411 or TBhypo3463_CDS_2367.
- H+ + Dodecanoyl-ACP + Malonyl-acyl-carrierprotein- => CO2 + 3-oxotetradecanoyl-acp + ACP in the cytosol. dodecanoyl-[acyl-carrier-protein]:malonyl-[acyl-carrier-protein] (EC 2.3.1.179, 2.3.1.180, 2.3.1.41), encoded by TBhypo3463_CDS_1833 and TBhypo3463_CDS_1831.
- NADP + HMA <=> NADPH + H+ + 3-oxotetradecanoyl-acp in the cytosol. (3R)-3-Hydroxytetradecanoyl-[acyl-carrier-protein]:NADP+ (EC 1.1.1.100, 2.3.1.85, 2.3.1.86), encoded by TBhypo3463_CDS_2411 or TBhypo3463_CDS_2367.
- H+ + Decanoyl-ACP + Malonyl-acyl-carrierprotein- => CO2 + 3-oxododecanoyl-acp + ACP in the cytosol. Decanoyl-[acyl-carrier protein]:malonyl-[acyl-carrier-protein] (EC 2.3.1.179, 2.3.1.180, 2.3.1.41), encoded by TBhypo3463_CDS_1833 and TBhypo3463_CDS_1831.
- NADP + D-3-Hydroxydodecanoyl-[acp] <=> NADPH + H+ + 3-oxododecanoyl-acp in the cytosol. (3R)-3-Hydroxydodecanoyl-[acyl-carrier-protein]:NADP+ oxidoreductase (EC 1.1.1.100, 2.3.1.85, 2.3.1.86), encoded by TBhypo3463_CDS_2411 or TBhypo3463_CDS_2367.
- H+ + Myristoyl-ACP + Malonyl-acyl-carrierprotein- => CO2 + 3-oxohexadecanoyl-acp + ACP in the cytosol. Tetradecanoyl-[acyl-carrier protein]:malonyl-[acyl-carrier-protein] (EC 2.3.1.179, 2.3.1.180, 2.3.1.41), encoded by TBhypo3463_CDS_1833 and TBhypo3463_CDS_1831.
- NADP + R-3-hydroxypalmitoyl-acyl-carrierprotein- <=> NADPH + H+ + 3-oxohexadecanoyl-acp in the cytosol. (3R)-3-Hydroxypalmitoyl-[acyl-carrier-protein]:NADP+ oxidoreductase (EC 1.1.1.100, 2.3.1.85, 2.3.1.86), encoded by TBhypo3463_CDS_2411 or TBhypo3463_CDS_2367.
- H+ + Octanoyl-ACP + Malonyl-acyl-carrierprotein- => CO2 + 3-oxodecanoyl-acp + ACP in the cytosol. Octanoyl-[acyl-carrier protein]:malonyl-[acyl-carrier-protein] (EC 2.3.1.179, 2.3.1.180, 2.3.1.41), encoded by TBhypo3463_CDS_1833 and TBhypo3463_CDS_1831.
- NADP + (R)-3-Hydroxydecanoyl-[acyl-carrier protein] <=> NADPH + H+ + 3-oxodecanoyl-acp in the cytosol. (3R)-3-Hydroxydecanoyl-[acyl-carrier-protein]:NADP+ oxidoreductase (EC 1.1.1.100, 2.3.1.85, 2.3.1.86), encoded by TBhypo3463_CDS_2411 or TBhypo3463_CDS_2367.
- NADH + H+ + (2E)-Dodecenoyl-[acp] => NAD + Dodecanoyl-ACP in the cytosol. Dodecanoyl-[acyl-carrier protein]:malonyl-CoA (EC 1.3.1.9, 2.3.1.86), encoded by TBhypo3463_CDS_2368.
- NADH + H+ + But-2-enoyl-[acyl-carrier protein] => NAD + Butyryl-ACP in the cytosol. Butyryl-[acyl-carrier protein]:malonyl-CoA (EC 1.3.1.9, 2.3.1.86), encoded by TBhypo3463_CDS_2368.
- NADH + H+ + (2E)-Octenoyl-[acp] => NAD + Octanoyl-ACP in the cytosol. Octanoyl-[acyl-carrier protein]:malonyl-CoA (EC 1.3.1.9, 2.3.1.86), encoded by TBhypo3463_CDS_2368.
- NADH + H+ + (2E)-Tetradecenoyl-[acp] => NAD + Myristoyl-ACP in the cytosol. Tetradecanoyl-[acyl-carrier protein]:malonyl-CoA (EC 1.3.1.9, 2.3.1.86), encoded by TBhypo3463_CDS_2368.
- NADH + H+ + (2E)-Hexenoyl-[acp] => NAD + Hexanoyl-ACP in the cytosol. Hexanoyl-[acyl-carrier protein]:malonyl-CoA (EC 1.3.1.9, 2.3.1.86), encoded by TBhypo3463_CDS_2368.
- ATP + CoA + H+ + Palmitate => PPi + AMP + Palmitoyl-CoA in the cytosol. Palmitate:CoA ligase (AMP-forming) (EC 6.2.1.3), encoded by TBhypo3463_CDS_1649.
- NADH + H+ + (2E)-Decenoyl-[acp] => NAD + Decanoyl-ACP in the cytosol. Decanoyl-[acyl-carrier protein]:malonyl-CoA (EC 1.3.1.9, 2.3.1.86), encoded by TBhypo3463_CDS_2368.

Genes: TBhypo3463_CDS_2368, TBhypo3463_CDS_2411, TBhypo3463_CDS_2367, TBhypo3463_CDS_1833, TBhypo3463_CDS_1831, TBhypo3463_CDS_1834, TBhypo3463_CDS_1649